AGORA2 Streptococcus pneumoniae PNI0010: Starch and sucrose metabolism
Organism: Streptococcus pneumoniae PNI0010
20 reactions and 8 genes.

reaction | equation | compartment | EC | gene rule | PMID
AMALT1: Amylomaltase (maltotriose) | Maltose + maltotriose → D-glucose + Maltotetraose | cytosol | 2.4.1.25 | PNI0010_RS09735 | -
MADGBG: beta-glucosidase (methyl-alpha-D-glucoside) | H2O + alpha-Methyl-D-glucoside ⇌ D-glucose + methanol | cytosol | 3.2.1.21 | PNI0010_RS05500 or PNI0010_RS10745 | -
MBDGBG: beta-glucosidase | H2O + beta-Methylglucoside ⇌ D-glucose + methanol | cytosol | 3.2.1.21 | PNI0010_RS10745 or PNI0010_RS05500 | -
AMALT2: Amylomaltase (maltotetraose) | Maltose + Maltotetraose → D-glucose + maltopentaose | cytosol | 2.4.1.25 | PNI0010_RS09735 | -
AMALT3: Amylomaltase (maltopentaose) | Maltose + maltopentaose → D-glucose + Maltohexaose | cytosol | 2.4.1.25 | PNI0010_RS09735 | -
AMALT4: Amylomaltase (maltohexaose) | Maltose + Maltohexaose → D-glucose + maltoheptaose | cytosol | 2.4.1.25 | PNI0010_RS09735 | -
MLTP3: Maltodextrin phosphorylase (maltoheptaose) | maltoheptaose + phosphate ⇌ D-Glucose 1-phosphate + Maltohexaose | cytosol | 2.4.1.1 | PNI0010_RS09730 | -
MLTP1: Maltodextrin phosphorylase (maltopentaose) | maltopentaose + phosphate ⇌ D-Glucose 1-phosphate + Maltotetraose | cytosol | 2.4.1.1 | PNI0010_RS09730 | -
MLTP2: Maltodextrin phosphorylase (maltohexaose) | Maltohexaose + phosphate ⇌ D-Glucose 1-phosphate + maltopentaose | cytosol | 2.4.1.1 | PNI0010_RS09730 | -
AMY2e: Alpha-Amylase, Extracellular (Glygn2 -> Glygn4) | glycogen, structure 2 (glycogenin-1,6-{7[1,4-Glc], 4[1,4-Glc]}) + 8 H2O → 8 D-glucose + glycogen, structure 4 (glycogenin-1,6-{2[1,4-Glc], [1,4-Glc]}) | extracellular space | - | - | -
O16G1e: Oligo-1, 6-Glucosidase (Glygn4 -> Glygn5), Extracellular | glycogen, structure 4 (glycogenin-1,6-{2[1,4-Glc], [1,4-Glc]}) + H2O → D-glucose + glycogen, structure 5 (glycogenin-2[1,4-Glc]) | extracellular space | - | - | -
GAMYe: Glucoamylase, Extracellular (Glygn5 -> Malt) | glycogen, structure 5 (glycogenin-2[1,4-Glc]) + H2O → Tyr-194 of apo-glycogenin protein (primer for glycogen synthesis) + Maltose | extracellular space | - | - | -
BGLA: 1,4-beta-D-Glucan glucohydrolase | cellobiose + H2O → 2 D-glucose | cytosol | 3.2.1.21 | PNI0010_RS05500 or PNI0010_RS10745 | -
FFSD: beta-fructofuranosidase | H2O + Sucrose 6-phosphate → D-Fructose + D-Glucose 6-phosphate | cytosol | 3.2.1.26 | - | -
GLCS1: glycogen synthase (ADPGlc) | ADP alpha-D-glucoside(2-) → ADP + Glycogen + H+ | cytosol | 2.4.1.21 | PNI0010_RS03240 | -
GLCP: glycogen phosphorylase | Glycogen + phosphate → D-Glucose 1-phosphate | cytosol | - | PNI0010_RS09730 | -
MALT: Alpha-Glucosidase | H2O + Maltose → 2 D-glucose | cytosol | 3.2.1.20 | PNI0010_RS05705 | -
MALT6PH: maltose-6-phosphate hydrolase | H2O + Maltose 6-phosphate → D-Glucose 6-phosphate + D-glucose | cytosol | 3.2.1.122 | - | -
MALTATr: maltose O-acetyltransferase | Acetyl-CoA + Maltose ⇌ Acetyl-maltose + CoA | cytosol | 2.3.1.79 | PNI0010_RS11920 | -
TRE6PH: trehalose-6-phosphate hydrolase | H2O + alpha,alpha-Trehalose 6-phosphate → D-Glucose 6-phosphate + D-glucose | cytosol | 3.2.1.93 | PNI0010_RS09330 | -

Genes: PNI0010_RS09735, PNI0010_RS05500, PNI0010_RS10745, PNI0010_RS09730, PNI0010_RS03240, PNI0010_RS05705, PNI0010_RS11920, PNI0010_RS09330